SRR9205688.asm1 (Gibbons-Lab/2021_microbiome_course_data): Threonine and Lysine Metabolism
Organism: an organism or community that the file does not name
16 reactions and 21 genes.
The model file names no subsystems; reactions are grouped by the subsystem or pathway that their identifiers have in BiGG, VMH, KEGG or MetaCyc, so a group may be only a fragment of its pathway.

1. Aspartate kinase (ASPK), EC 2.7.2.4
   L-Aspartate + ATP <=> 4-Phospho-L-aspartate + ADP  (cytosol)
   Genes: k141_23_410 or k141_24_127

2. Aspartate-semialdehyde dehydrogenase (ASAD), EC 1.2.1.11
   L-Aspartate 4-semialdehyde + NADP+ + Phosphate <=> 4-Phospho-L-aspartate + H+ + NADPH  (cytosol)
   Genes: k141_23_421

3. L-allo-threonine dehydrogenase (ATHRDHr), EC 1.1.1.381
   L-Allo-threonine + NADP+ <=> L-2-Amino-3-oxobutanoate + H+ + NADPH  (cytosol)
   Genes: k141_46_213

4. Homoserine dehydrogenase (NADPH) (HSDy), EC 1.1.1.3
   L-Homoserine + NADP+ <=> L-Aspartate 4-semialdehyde + H+ + NADPH  (cytosol)
   Genes: k141_23_410 or k141_24_127

5. Dihydrodipicolinate synthase (DHDPS)
   L-Aspartate 4-semialdehyde + Pyruvate => 2,3-Dihydrodipicolinate + 2 H2O + H+  (cytosol)
   Genes: k141_44_161

6. Dihydrodipicolinate reductase (NADPH) (DHDPRy), EC 1.3.1.26
   2,3-Dihydrodipicolinate + H+ + NADPH => NADP+ + 2,3,4,5-Tetrahydrodipicolinate  (cytosol)
   Genes: k141_24_176

7. Tetrahydrodipicolinate succinylase (THDPS), EC 2.3.1.117
   H2O + Succinyl-CoA + 2,3,4,5-Tetrahydrodipicolinate => CoA + N-Succinyl-2-L-amino-6-oxoheptanedioate  (cytosol)
   Genes: k141_23_408 or k141_59_18

8. Succinyldiaminopimelate transaminase (SDPTA), EC 2.6.1.17
   2-Oxoglutarate + N-Succinyl-LL-2,6-diaminoheptanedioate <=> L-Glutamate + N-Succinyl-2-L-amino-6-oxoheptanedioate  (cytosol)
   Genes: k141_23_142 or k141_24_159 or k141_44_30 or k141_46_131 or k141_59_40

9. Homoserine kinase (HSK), EC 2.7.1.39
   ATP + L-Homoserine => ADP + H+ + O-Phospho-L-homoserine  (cytosol)
   Genes: k141_60_32

10. Threonine synthase (THRS), EC 4.2.3.1
   H2O + O-Phospho-L-homoserine => Phosphate + L-Threonine  (cytosol)
   Genes: k141_59_11 or k141_60_33

11. Threonine aldolase (THRA), EC 4.1.2.48, 4.1.2.5
   L-Threonine => Acetaldehyde + Glycine  (cytosol)
   Genes: k141_59_58

12. Phospho-L-threonine phosphatase (periplasmic) (PTHRpp), EC 3.1.3
   H2O + L-Threonine O-3-phosphate => Phosphate + L-Threonine  (periplasm)
   Genes: k141_26_29

13. Succinyl-diaminopimelate desuccinylase (SDPDS), EC 3.5.1.18
   H2O + N-Succinyl-LL-2,6-diaminoheptanedioate => LL-2,6-Diaminoheptanedioate + Succinate  (cytosol)
   Genes: k141_24_20

14. Diaminopimelate epimerase (DAPE), EC 5.1.1.7
   LL-2,6-Diaminoheptanedioate <=> Meso-2,6-Diaminoheptanedioate  (cytosol)
   Genes: k141_3_23

15. Diaminopimelate decarboxylase (DAPDC), EC 4.1.1.20
   Meso-2,6-Diaminoheptanedioate + H+ => CO2 + L-Lysine  (cytosol)
   Genes: k141_24_70

16. L-allo-Threonine Aldolase (THRA2)
   L-Allo-threonine => Acetaldehyde + Glycine  (cytosol)
   Genes: k141_59_58

Genes: k141_23_421, k141_23_410, k141_24_127, k141_46_213, k141_24_70, k141_3_23, k141_24_176, k141_44_161, k141_60_32, k141_26_29, k141_24_20, k141_23_142, k141_24_159, k141_44_30, k141_46_131, k141_59_40, k141_23_408, k141_59_18, k141_59_58, k141_59_11, k141_60_33